Glycerophospholipid metabolism in Xanthomonas campestris pv. campestris str. ATCC 33913
Subsystem of KBase model GCF_000007145.1, a genome-scale metabolic model of Xanthomonas campestris pv. campestris str. ATCC 33913. It holds 64 reactions and 18 genes.
The model file names no subsystems; reactions are grouped by the subsystem or pathway that their identifiers have in BiGG, VMH, KEGG or MetaCyc, so a group may be only a fragment of its pathway.

reaction | equation | compartment | EC | gene rule | PMID
rxn08296_c0: diacylglycerol kinase (n-C14:1) | ATP + 1,2-Diacyl-sn-glycerol ditetradec-7-enoyl ⇌ ADP + 1,2-ditetradec-7-enoyl-sn-glycerol 3-phosphate | cytosol | 2.7.1.107 | XCC0782 | -
rxn08308_c0: CDP-diacylglycerol synthetase (n-C14:1) | CTP + 1,2-ditetradec-7-enoyl-sn-glycerol 3-phosphate ⇌ PPi + H+ + CDP-1,2-ditetradec-7-enoylglycerol | cytosol | 2.7.7.41 | XCC1368 and XCC0506 | -
rxn08201_c0: CDP-Diacylglycerol pyrophostatase (n-C14:1) | H2O + CDP-1,2-ditetradec-7-enoylglycerol → CMP + H+ + 1,2-ditetradec-7-enoyl-sn-glycerol 3-phosphate | cytosol | 3.6.1.26 | XCC1694 | -
rxn09110_c0: Phosphatidylglycerol synthase (n-C14:1) | Glycerol-3-phosphate + CDP-1,2-ditetradec-7-enoylglycerol ⇌ CMP + Phosphatidylglycerophosphate ditetradec-7-enoyl | cytosol | 2.7.8.5 | XCC0499 and XCC2114 | -
rxn09207_c0: Phosphatidylserine syntase (n-C14:1) | L-Serine + CDP-1,2-ditetradec-7-enoylglycerol → CMP + 2 H+ + phosphatidylserine ditetradec-7-enoyl | cytosol | 2.7.8.8 | XCC0641 and XCC2161 | -
rxn09199_c0: Phosphatidylserine decarboxylase (n-C14:1) | 2 H+ + phosphatidylserine ditetradec-7-enoyl ⇌ CO2 + phosphatidylethanolamine ditetradec-7-enoyl | cytosol | 4.1.1.65 | XCC2555 | -
rxn08669_c0: Glycerophosphodiester phosphodiesterase (Glycerophosphoglycerol) | H2O + Glycerophosphoglycerol → H+ + Glycerol-3-phosphate + Glycerol | cytosol | 3.1.4.46 | XCC1042 and XCC4234 | -
rxn00612_c0: sn-Glycerol-3-phosphate:NADP+ 2-oxidoreductase | NADP + Glycerol-3-phosphate ⇌ NADPH + H+ + Glycerone-phosphate | cytosol | 1.1.1.94 | XCC0204 | -
rxn00611_c0: sn-Glycerol-3-phosphate:NAD+ 2-oxidoreductase | NAD + Glycerol-3-phosphate ⇌ NADH + H+ + Glycerone-phosphate | cytosol | 1.1.1.8, 1.1.1.94 | XCC0204 | -
rxn00616_c0: sn-Glycerol-3-phosphate:(acceptor) 2-oxidoreductase | FAD + H+ + Glycerol-3-phosphate ⇌ Glycerone-phosphate + FADH2 | cytosol | 1.1.5.3, 1.1.99.5 | XCC0360 | -
rxn08551_c0: glycerol-3-phosphate acyltransferase (C18:0) | H+ + Glycerol-3-phosphate + Octadecanoyl-ACP → ACP + 1-octadecanoyl-sn-glycerol 3-phosphate | cytosol | 2.3.1.15 | XCC4128 | -
rxn08088_c0: 1-octadecanoyl-sn-glycerol 3-phosphate O-acyltransferase (n-C18:0) | 2 H+ + Octadecanoyl-ACP + 1-octadecanoyl-sn-glycerol 3-phosphate → ACP + 1,2-dioctadecanoyl-sn-glycerol 3-phosphate | cytosol | 2.3.1.51 | XCC0179 and XCC0505 | -
rxn08311_c0: CDP-diacylglycerol synthetase (n-C18:0) | CTP + 1,2-dioctadecanoyl-sn-glycerol 3-phosphate ⇌ PPi + H+ + CDP-1,2-dioctadecanoylglycerol | cytosol | 2.7.7.41 | XCC1368 and XCC0506 | -
rxn09210_c0: Phosphatidylserine syntase (n-C18:0) | L-Serine + CDP-1,2-dioctadecanoylglycerol → CMP + 2 H+ + phosphatidylserine dioctadecanoyl | cytosol | 2.7.8.8 | XCC0641 and XCC2161 | -
rxn09202_c0: Phosphatidylserine decarboxylase (n-C18:0) | 2 H+ + phosphatidylserine dioctadecanoyl ⇌ CO2 + phosphatidylethanolamine dioctadecanoyl | cytosol | 4.1.1.65 | XCC2555 | -
rxn09113_c0: Phosphatidylglycerol synthase (n-C18:0) | Glycerol-3-phosphate + CDP-1,2-dioctadecanoylglycerol ⇌ CMP + Phosphatidylglycerophosphate dioctadecanoyl | cytosol | 2.7.8.5 | XCC0499 and XCC2114 | -
rxn09106_c0: phosphatidylglycerol phosphate phosphatase (n-C18:0) | H2O + Phosphatidylglycerophosphate dioctadecanoyl → Phosphate + H+ + Phosphatidylglycerol dioctadecanoyl | cytosol | 3.1.3.27 | - | -
rxn08204_c0: CDP-Diacylglycerol pyrophostatase (n-C18:0) | H2O + CDP-1,2-dioctadecanoylglycerol → CMP + H+ + 1,2-dioctadecanoyl-sn-glycerol 3-phosphate | cytosol | 3.6.1.26 | XCC1694 | -
rxn08299_c0: diacylglycerol kinase (n-C18:0) | ATP + 1,2-Diacyl-sn-glycerol dioctadecanoyl ⇌ ADP + 1,2-dioctadecanoyl-sn-glycerol 3-phosphate | cytosol | 2.7.1.107 | XCC0782 | -
rxn09111_c0: Phosphatidylglycerol synthase (n-C16:0) | Glycerol-3-phosphate + CDP-1,2-dihexadecanoylglycerol ⇌ CMP + Phosphatidylglycerophosphate dihexadecanoyl | cytosol | 2.7.8.5 | XCC0499 and XCC2114 | -
rxn09114_c0: Phosphatidylglycerol synthase (n-C18:1) | Glycerol-3-phosphate + CDP-1,2-dioctadec-11-enoylglycerol ⇌ CMP + Phosphatidylglycerophosphate dioctadec-11-enoyl | cytosol | 2.7.8.5 | XCC0499 and XCC2114 | -
rxn08546_c0: glycerol-3-phosphate acyltransferase (C12:0) | Glycerol-3-phosphate + Dodecanoyl-ACP → ACP + 1-dodecanoyl-sn-glycerol 3-phosphate | cytosol | 2.3.1.15 | XCC4128 | -
rxn08083_c0: 1-tetradecanoyl-sn-glycerol 3-phosphate O-acyltransferase (n-C12:0) | H+ + Dodecanoyl-ACP + 1-dodecanoyl-sn-glycerol 3-phosphate → ACP + 1,2-didodecanoyl-sn-glycerol 3-phosphate | cytosol | 2.3.1.51 | XCC0179 and XCC0505 | -
rxn08306_c0: CDP-diacylglycerol synthetase (n-C12:0) | CTP + 1,2-didodecanoyl-sn-glycerol 3-phosphate ⇌ PPi + H+ + CDP-1,2-didodecanoylglycerol | cytosol | 2.7.7.41 | XCC1368 and XCC0506 | -
rxn09205_c0: Phosphatidylserine syntase (n-C12:0) | L-Serine + CDP-1,2-didodecanoylglycerol → CMP + 2 H+ + phosphatidylserine didodecanoyl | cytosol | 2.7.8.8 | XCC0641 and XCC2161 | -
rxn09197_c0: Phosphatidylserine decarboxylase (n-C12:0) | 2 H+ + phosphatidylserine didodecanoyl ⇌ CO2 + phosphatidylethanolamine didodecanoyl | cytosol | 4.1.1.65 | XCC2555 | -
rxn08199_c0: CDP-Diacylglycerol pyrophostatase (n-C12:0) | H2O + CDP-1,2-didodecanoylglycerol → CMP + H+ + 1,2-didodecanoyl-sn-glycerol 3-phosphate | cytosol | 3.6.1.26 | XCC1694 | -
rxn08294_c0: diacylglycerol kinase (n-C12:0) | ATP + 1,2-Diacyl-sn-glycerol didodecanoyl ⇌ ADP + 1,2-didodecanoyl-sn-glycerol 3-phosphate | cytosol | 2.7.1.107 | XCC0782 | -
rxn09108_c0: Phosphatidylglycerol synthase (n-C12:0) | Glycerol-3-phosphate + CDP-1,2-didodecanoylglycerol ⇌ CMP + Phosphatidylglycerophosphate didodecanoyl | cytosol | 2.7.8.5 | XCC0499 and XCC2114 | -
rxn08547_c0: glycerol-3-phosphate acyltransferase (C14:0) | Glycerol-3-phosphate + Myristoyl-ACP → ACP + 1-tetradecanoyl-sn-glycerol 3-phosphate | cytosol | 2.3.1.15 | XCC4128 | -
rxn08084_c0: 1-tetradecanoyl-sn-glycerol 3-phosphate O-acyltransferase (n-C14:0) | H+ + Myristoyl-ACP + 1-tetradecanoyl-sn-glycerol 3-phosphate → ACP + 1,2-ditetradecanoyl-sn-glycerol 3-phosphate | cytosol | 2.3.1.51 | XCC0179 and XCC0505 | -
rxn08307_c0: CDP-diacylglycerol synthetase (n-C14:0) | CTP + 1,2-ditetradecanoyl-sn-glycerol 3-phosphate ⇌ PPi + H+ + CDP-1,2-ditetradecanoylglycerol | cytosol | 2.7.7.41 | XCC1368 and XCC0506 | -
rxn09206_c0: Phosphatidylserine syntase (n-C14:0) | L-Serine + CDP-1,2-ditetradecanoylglycerol → CMP + 2 H+ + phosphatidylserine ditetradecanoyl | cytosol | 2.7.8.8 | XCC0641 and XCC2161 | -
rxn09198_c0: Phosphatidylserine decarboxylase (n-C14:0) | 2 H+ + phosphatidylserine ditetradecanoyl ⇌ CO2 + phosphatidylethanolamine ditetradecanoyl | cytosol | 4.1.1.65 | XCC2555 | -
rxn08200_c0: CDP-Diacylglycerol pyrophostatase (n-C14:0) | H2O + CDP-1,2-ditetradecanoylglycerol → CMP + H+ + 1,2-ditetradecanoyl-sn-glycerol 3-phosphate | cytosol | 3.6.1.26 | XCC1694 | -
rxn08295_c0: diacylglycerol kinase (n-C14:0) | ATP + 1,2-Diacyl-sn-glycerol ditetradecanoyl ⇌ ADP + 1,2-ditetradecanoyl-sn-glycerol 3-phosphate | cytosol | 2.7.1.107 | XCC0782 | -
rxn09109_c0: Phosphatidylglycerol synthase (n-C14:0) | Glycerol-3-phosphate + CDP-1,2-ditetradecanoylglycerol ⇌ CMP + Phosphatidylglycerophosphate ditetradecanoyl | cytosol | 2.7.8.5 | XCC0499 and XCC2114 | -
rxn08552_c0: glycerol-3-phosphate acyltransferase (C18:1) | 2 H+ + Glycerol-3-phosphate + Octadecenoyl-ACP → ACP + 1-octadec-11-enoyl-sn-glycerol 3-phosphate | cytosol | 2.3.1.15 | XCC4128 | -
rxn08089_c0: 1-octadec-7-enoyl-sn-glycerol 3-phosphate O-acyltransferase (n-C18:1) | H+ + Octadecenoyl-ACP + 1-octadec-11-enoyl-sn-glycerol 3-phosphate → ACP + 1,2-dioctadec-11-enoyl-sn-glycerol 3-phosphate | cytosol | 2.3.1.51 | XCC0179 and XCC0505 | -
rxn08300_c0: diacylglycerol kinase (n-C18:1) | ATP + 1,2-Diacyl-sn-glycerol dioctadec-11-enoyl ⇌ ADP + 1,2-dioctadec-11-enoyl-sn-glycerol 3-phosphate | cytosol | 2.7.1.107 | XCC0782 | -
rxn08312_c0: CDP-diacylglycerol synthetase (n-C18:1) | CTP + 1,2-dioctadec-11-enoyl-sn-glycerol 3-phosphate ⇌ PPi + H+ + CDP-1,2-dioctadec-11-enoylglycerol | cytosol | 2.7.7.41 | XCC1368 and XCC0506 | -
rxn08205_c0: CDP-Diacylglycerol pyrophostatase (n-C18:1) | H2O + CDP-1,2-dioctadec-11-enoylglycerol → CMP + H+ + 1,2-dioctadec-11-enoyl-sn-glycerol 3-phosphate | cytosol | 3.6.1.26 | XCC1694 | -
rxn09211_c0: Phosphatidylserine syntase (n-C18:1) | L-Serine + CDP-1,2-dioctadec-11-enoylglycerol → CMP + 2 H+ + phosphatidylserine dioctadec-11-enoyl | cytosol | 2.7.8.8 | XCC0641 and XCC2161 | -
rxn09203_c0: Phosphatidylserine decarboxylase (n-C18:1) | 2 H+ + phosphatidylserine dioctadec-11-enoyl ⇌ CO2 + phosphatidylethanolamine dioctadec-11-enoyl | cytosol | 4.1.1.65 | XCC2555 | -
rxn08548_c0: glycerol-3-phosphate acyltransferase (C14:1) | 2 H+ + Glycerol-3-phosphate + Tetradecenoyl-ACP → ACP + 1-tetradec-7-enoyl-sn-glycerol 3-phosphate | cytosol | 2.3.1.15 | XCC4128 | -
rxn08085_c0: 1-tetradec-7-enoyl-sn-glycerol 3-phosphate O-acyltransferase (n-C14:1) | H+ + Tetradecenoyl-ACP + 1-tetradec-7-enoyl-sn-glycerol 3-phosphate → ACP + 1,2-ditetradec-7-enoyl-sn-glycerol 3-phosphate | cytosol | 2.3.1.51 | XCC0179 and XCC0505 | -
rxn08550_c0: glycerol-3-phosphate acyltransferase (C16:1) | 2 H+ + Glycerol-3-phosphate + Hexadecenoyl-ACP → ACP + 1-hexadec-9-enoyl-sn-glycerol 3-phosphate | cytosol | 2.3.1.15 | XCC4128 | -
rxn08087_c0: 1-hexadec-7-enoyl-sn-glycerol 3-phosphate O-acyltransferase (n-C16:1) | H+ + Hexadecenoyl-ACP + 1-hexadec-9-enoyl-sn-glycerol 3-phosphate → ACP + 1,2-dihexadec-9-enoyl-sn-glycerol 3-phosphate | cytosol | 2.3.1.51 | XCC0179 and XCC0505 | -
rxn08310_c0: CDP-diacylglycerol synthetase (n-C16:1) | CTP + 1,2-dihexadec-9-enoyl-sn-glycerol 3-phosphate ⇌ PPi + H+ + CDP-1,2-dihexadec-9-enoylglycerol | cytosol | 2.7.7.41 | XCC1368 and XCC0506 | -
rxn09209_c0: Phosphatidylserine syntase (n-C16:1) | L-Serine + CDP-1,2-dihexadec-9-enoylglycerol → CMP + 2 H+ + phosphatidylserine dihexadec-9-enoyl | cytosol | 2.7.8.8 | XCC0641 and XCC2161 | -
rxn09201_c0: Phosphatidylserine decarboxylase (n-C16:1) | 2 H+ + phosphatidylserine dihexadec-9-enoyl ⇌ CO2 + phosphatidylethanolamine dihexadec-9enoyl | cytosol | 4.1.1.65 | XCC2555 | -
rxn08203_c0: CDP-Diacylglycerol pyrophostatase (n-C16:1) | H2O + CDP-1,2-dihexadec-9-enoylglycerol → CMP + H+ + 1,2-dihexadec-9-enoyl-sn-glycerol 3-phosphate | cytosol | 3.6.1.26 | XCC1694 | -
rxn08298_c0: diacylglycerol kinase (n-C16:1) | ATP + 1,2-Diacyl-sn-glycerol dihexadec-9-enoyl ⇌ ADP + 1,2-dihexadec-9-enoyl-sn-glycerol 3-phosphate | cytosol | 2.7.1.107 | XCC0782 | -
rxn09112_c0: Phosphatidylglycerol synthase (n-C16:1) | Glycerol-3-phosphate + CDP-1,2-dihexadec-9-enoylglycerol ⇌ CMP + Phosphatidylglycerophosphate dihexadec-9-enoyl | cytosol | 2.7.8.5 | XCC0499 and XCC2114 | -
rxn08549_c0: glycerol-3-phosphate acyltransferase (C16:0) | 2 H+ + Glycerol-3-phosphate + Palmitoyl-ACP → ACP + 1-hexadecanoyl-sn-glycerol 3-phosphate | cytosol | 2.3.1.15 | XCC4128 | -
rxn08086_c0: 1-hexadecanoyl-sn-glycerol 3-phosphate O-acyltransferase (n-C16:0) | H+ + Palmitoyl-ACP + 1-hexadecanoyl-sn-glycerol 3-phosphate → ACP + 1,2-dihexadecanoyl-sn-glycerol 3-phosphate | cytosol | 2.3.1.51 | XCC0179 and XCC0505 | -
rxn08297_c0: diacylglycerol kinase (n-C16:0) | ATP + 1,2-Diacyl-sn-glycerol dihexadecanoyl ⇌ ADP + 1,2-dihexadecanoyl-sn-glycerol 3-phosphate | cytosol | 2.7.1.107 | XCC0782 | -
rxn08309_c0: CDP-diacylglycerol synthetase (n-C16:0) | CTP + 1,2-dihexadecanoyl-sn-glycerol 3-phosphate ⇌ PPi + H+ + CDP-1,2-dihexadecanoylglycerol | cytosol | 2.7.7.41 | XCC1368 and XCC0506 | -
rxn08202_c0: CDP-Diacylglycerol pyrophostatase (n-C16:0) | H2O + CDP-1,2-dihexadecanoylglycerol → CMP + H+ + 1,2-dihexadecanoyl-sn-glycerol 3-phosphate | cytosol | 3.6.1.26 | XCC1694 | -
rxn09208_c0: Phosphatidylserine syntase (n-C16:0) | L-Serine + CDP-1,2-dihexadecanoylglycerol → CMP + 2 H+ + phosphatidylserine dihexadecanoyl | cytosol | 2.7.8.8 | XCC0641 and XCC2161 | -
rxn09200_c0: Phosphatidylserine decarboxylase (n-C16:0) | 2 H+ + phosphatidylserine dihexadecanoyl ⇌ CO2 + phosphatidylethanolamine dihexadecanoyl | cytosol | 4.1.1.65 | XCC2555 | -
rxn00758_c0: sn-Glycero-3-phosphocholine glycerophosphohydrolase | H2O + Glycerophosphocholine → H+ + Glycerol-3-phosphate + Choline | cytosol | 3.1.4.2, 3.1.4.46 | XCC1042 and XCC4234 | -
rxn01073_c0: sn-Glycero-3-phosphoethanolamine glycerophosphohydrolase | H2O + Glycerophosphoethanolamine → H+ + Glycerol-3-phosphate + Aminoethanol | cytosol | 3.1.4.2, 3.1.4.46 | XCC1042 and XCC4234 | -
rxn00539_c0: ethanolamine ammonia-lyase (acetaldehyde-forming) | Aminoethanol → NH3 + Acetaldehyde | cytosol | 4.3.1.7 | XCC2260 or XCC2261 | -